A KEGG organism pathway
Organism: Gloeothece verrucosa (Prokaryotes > Bacteria > Cyanobacteriota > Gloeothece) (part 2 of 2)
Genes are placed on KEGG's reference pathway by orthology. The organism may not use every step.

[Further reactions]
2-Oxoglutarate <=> Succinyl-CoA. 2-Oxoglutarate + CoA + NAD+ <=> Succinyl-CoA + CO2 + NADH + H+ (R08549, EC 1.2.1.105). Catalysed by dihydrolipoyl dehydrogenase: Cyan7822_1909.
L-Glutamate <=> L-Glutamyl-tRNA(Glu). tRNA(Glu) + L-Glutamate + ATP <=> L-Glutamyl-tRNA(Glu) + Diphosphate + AMP (R05578, EC 6.1.1.17). Catalysed by glutamyl-tRNA synthetase: Cyan7822_1844.
L-Glutamyl-tRNA(Glu) <=> (S)-4-Amino-5-oxopentanoate. L-Glutamyl-tRNA(Glu) + NADPH + H+ <=> (S)-4-Amino-5-oxopentanoate + tRNA(Glu) + NADP+ (R04109, EC 1.2.1.70). Catalysed by glutamyl-tRNA reductase: Cyan7822_2918.
(S)-4-Amino-5-oxopentanoate <=> 5-Aminolevulinate. 5-Aminolevulinate <=> (S)-4-Amino-5-oxopentanoate (R02272, EC 5.4.3.8). Catalysed by glutamate-1-semialdehyde 2,1-aminomutase: Cyan7822_2823.
5-Aminolevulinate <=> Porphobilinogen. 2 5-Aminolevulinate <=> Porphobilinogen + 2 H2O (R00036, EC 4.2.1.24). Catalysed by porphobilinogen synthase: Cyan7822_0201.
Porphobilinogen <=> Hydroxymethylbilane. 4 Porphobilinogen + H2O <=> Hydroxymethylbilane + 4 Ammonia (R00084, EC 2.5.1.61). Catalysed by hydroxymethylbilane synthase: Cyan7822_4955.
Hydroxymethylbilane <=> Uroporphyrinogen III. Hydroxymethylbilane <=> Uroporphyrinogen III + H2O (R03165, EC 4.2.1.75). Catalysed by uroporphyrinogen-III synthase: Cyan7822_5458; uroporphyrinogen III methyltransferase / synthase: Cyan7822_4228.
Uroporphyrinogen III <=> Precorrin 2. 2 S-Adenosyl-L-methionine + Uroporphyrinogen III <=> 2 S-Adenosyl-L-homocysteine + Precorrin 2 (R03194, EC 2.1.1.107). Catalysed by uroporphyrin-III C-methyltransferase: Cyan7822_3568, Cyan7822_3794; uroporphyrinogen III methyltransferase / synthase: Cyan7822_4228.
Isocitrate <=> Glyoxylate. Isocitrate <=> Succinate + Glyoxylate (R00479, EC 4.1.3.1). Catalysed by isocitrate/methylisocitrate lyase: Cyan7822_2461.
Isocitrate <=> 2-Oxoglutarate. Isocitrate + NAD+ <=> 2-Oxoglutarate + CO2 + NADH + H+ (R00709, EC 1.1.1.41). Catalysed by isocitrate dehydrogenase (NAD+): Cyan7822_1605.
3-Phospho-D-glycerate <=> 3-Phosphonooxypyruvate. 3-Phospho-D-glycerate + NAD+ <=> 3-Phosphonooxypyruvate + NADH + H+ (R01513, EC 1.1.1.95). Catalysed by D-3-phosphoglycerate dehydrogenase / 2-oxoglutarate reductase: Cyan7822_2869.
D-Fructose 6-phosphate <=> D-Erythrose 4-phosphate. D-Fructose 6-phosphate + Orthophosphate <=> Acetyl phosphate + D-Erythrose 4-phosphate + H2O (R00761, EC 4.1.2.22). Catalysed by xylulose-5-phosphate/fructose-6-phosphate phosphoketolase: Cyan7822_4422.
D-Fructose 6-phosphate <=> D-Fructose 1,6-bisphosphate. Diphosphate + D-Fructose 6-phosphate <=> Orthophosphate + D-Fructose 1,6-bisphosphate (R00764, EC 2.7.1.90). Catalysed by ATP-dependent phosphofructokinase / diphosphate-dependent phosphofructokinase: Cyan7822_0159, Cyan7822_3033.
D-Ribose 5-phosphate <=> 5-Phospho-alpha-D-ribose 1-diphosphate. ATP + D-Ribose 5-phosphate <=> AMP + 5-Phospho-alpha-D-ribose 1-diphosphate (R01049, EC 2.7.6.1). Catalysed by ribose-phosphate pyrophosphokinase: Cyan7822_4139.
L-Serine <=> O-Acetyl-L-serine. L-Serine + Acetyl-CoA <=> O-Acetyl-L-serine + CoA (R00586, EC 2.3.1.30). Catalysed by serine O-acetyltransferase: Cyan7822_1585, Cyan7822_1693, Cyan7822_3670, Cyan7822_3995, Cyan7822_5066, Cyan7822_5211.
Hydrogen sulfide + O-Acetyl-L-serine <=> Acetate + L-Cysteine. O-Acetyl-L-serine + Hydrogen sulfide <=> L-Cysteine + Acetate (R00897, EC 2.5.1.47). Catalysed by cysteine synthase: Cyan7822_4177, Cyan7822_5337.
L-Serine <=> 5,10-Methylenetetrahydromethanopterin. L-Serine + 5,6,7,8-Tetrahydromethanopterin <=> 5,10-Methylenetetrahydromethanopterin + Glycine + H2O (R09099, EC 2.1.2.1). Catalysed by glycine hydroxymethyltransferase: Cyan7822_1465.
2-Phospho-D-glycerate <=> 3-Phospho-D-glycerate (R01518, EC 5.4.2.11, 5.4.2.12). Catalysed by 2,3-bisphosphoglycerate-dependent phosphoglycerate mutase: Cyan7822_5767; 2,3-bisphosphoglycerate-independent phosphoglycerate mutase: Cyan7822_3393.
alpha-D-Glucose 6-phosphate <=> beta-D-Fructose 6-phosphate (R02740, EC 5.3.1.9). Catalysed by glucose-6-phosphate isomerase: Cyan7822_4412.
Homogentisate <=> 4-Maleylacetoacetate. Homogentisate + Oxygen <=> 4-Maleylacetoacetate (R02519, EC 1.13.11.5). Catalysed by homogentisate 1,2-dioxygenase: Cyan7822_0570.
4-Hydroxybenzoate <=> Phenol. 4-Hydroxybenzoate <=> Phenol + CO2 (R01238, EC 4.1.1.61). Catalysed by flavin prenyltransferase: Cyan7822_5444.
3,4-Dihydroxybenzoate <=> 3-Carboxy-cis,cis-muconate. 3,4-Dihydroxybenzoate + Oxygen <=> 3-Carboxy-cis,cis-muconate (R01631, EC 1.13.11.3). Catalysed by protocatechuate 3,4-dioxygenase, beta subunit: Cyan7822_1921.
S-(Hydroxymethyl)glutathione <=> S-Formylglutathione. S-(Hydroxymethyl)glutathione + NAD+ <=> S-Formylglutathione + NADH + H+ (R06983, EC 1.1.1.284). Catalysed by S-(hydroxymethyl)glutathione dehydrogenase / alcohol dehydrogenase: Cyan7822_3027.
4-Cresol <=> 4-Hydroxybenzaldehyde. 4-Cresol + 4 Oxidized azurin + H2O <=> 4-Hydroxybenzaldehyde + 4 Reduced azurin + 4 H+ (R02675, EC 1.17.9.1). Catalysed by 4-cresol dehydrogenase (hydroxylating) flavoprotein subunit: Cyan7822_3696.
D-Gluconic acid <=> 6-Phospho-D-gluconate. ATP + D-Gluconic acid <=> ADP + 6-Phospho-D-gluconate (R01737, EC 2.7.1.12). Catalysed by gluconokinase: Cyan7822_2624.
L-Aspartate 4-semialdehyde <=> (2S,4S)-4-Hydroxy-2,3,4,5-tetrahydrodipicolinate. L-Aspartate 4-semialdehyde + Pyruvate <=> (2S,4S)-4-Hydroxy-2,3,4,5-tetrahydrodipicolinate + H2O (R10147, EC 4.3.3.7). Catalysed by 4-hydroxy-tetrahydrodipicolinate synthase: Cyan7822_1775.
(S)-Allantoin <=> Allantoate. (S)-Allantoin + H2O <=> Allantoate (R02425, EC 3.5.2.5). Catalysed by allantoinase: Cyan7822_4325.
Urea <=> HCO3- + Ammonia. Urea + 2 H2O <=> HCO3- + 2 Ammonia (R13420, EC 3.5.1.5). Catalysed by urease subunit alpha: Cyan7822_2699; urease subunit beta: Cyan7822_2694; urease subunit gamma: Cyan7822_2693.
Ammonia <=> L-Glutamine. ATP + L-Glutamate + Ammonia <=> ADP + Orthophosphate + L-Glutamine (R00253, EC 6.3.1.2). Catalysed by glutamine synthetase: Cyan7822_0613, Cyan7822_3398.
Acrylic acid <=> Acrylamide. Acrylic acid + Ammonia <=> Acrylamide + H2O (R05551, EC 3.5.1.4). Catalysed by amidase: Cyan7822_4763.
Sulfate <=> Adenylyl sulfate. ADP + Sulfate <=> Orthophosphate + Adenylyl sulfate (R00530, EC 2.7.7.5). Catalysed by sulfate adenylyltransferase (ADP) / ATP adenylyltransferase: Cyan7822_5252.
3'-Phosphoadenylyl sulfate <=> Adenylyl sulfate. 3'-Phosphoadenylyl sulfate + H2O <=> Adenylyl sulfate + Orthophosphate (R00508, EC 3.1.3.7). Catalysed by 3'(2'), 5'-bisphosphate nucleotidase: Cyan7822_0438, Cyan7822_2642.
Hydrogen sulfide <=> Polysulfide. n Hydrogen sulfide + n Quinone <=> Polysulfide + n Hydroquinone (R10152, EC 1.8.5.4). Catalysed by sulfide:quinone oxidoreductase: Cyan7822_5008.
Methanethiol <=> Hydrogen sulfide. Methanethiol + Oxygen + H2O <=> Hydrogen sulfide + Formaldehyde + Hydrogen peroxide (R01851, EC 1.8.3.4). Catalysed by methanethiol oxidase: Cyan7822_2016.
Nitrogen <=> Ammonia. 16 ATP + Nitrogen + 8 Reduced ferredoxin + 8 H+ + 16 H2O <=> 16 Orthophosphate + 16 ADP + 8 Oxidized ferredoxin + 2 Ammonia + Hydrogen (R05185, EC 1.18.6.1). Catalysed by nitrogenase molybdenum-iron protein alpha chain: Cyan7822_3676; nitrogenase iron protein NifH: Cyan7822_3675; nitrogenase molybdenum-iron protein beta chain: Cyan7822_3677.
Thiosulfate <=> Sulfite. Thiosulfate + Cyanide ion <=> Sulfite + Thiocyanate (R01931, EC 2.8.1.1). Catalysed by thiosulfate/3-mercaptopyruvate sulfurtransferase: Cyan7822_2224, Cyan7822_3540.
Carbamoyl phosphate <=> Ammonia + CO2. ATP + Ammonia + HCO3- <=> ADP + Carbamoyl phosphate + H2O (R00150, EC 2.7.2.2). Catalysed by carbamate kinase: Cyan7822_3387.
D-Glucose 1-phosphate <=> UDP-glucose. UTP + D-Glucose 1-phosphate <=> Diphosphate + UDP-glucose (R00289, EC 2.7.7.9). Catalysed by UTP--glucose-1-phosphate uridylyltransferase: Cyan7822_1062.
UDP-glucose <=> UDP-glucuronate. UDP-glucose + H2O + 2 NAD+ <=> UDP-glucuronate + 2 NADH + 2 H+ (R00286, EC 1.1.1.22). Catalysed by UDPglucose 6-dehydrogenase: Cyan7822_5295.
Ethanol <=> Acetaldehyde. Ethanol + NADP+ <=> Acetaldehyde + NADPH + H+ (R00746, EC 1.1.1.2). Catalysed by alcohol/geraniol dehydrogenase (NADP+): Cyan7822_3475.
Ethanol <=> Acetaldehyde. Ethanol + NAD+ <=> Acetaldehyde + NADH + H+ (R00754, EC 1.1.1.1). Catalysed by S-(hydroxymethyl)glutathione dehydrogenase / alcohol dehydrogenase: Cyan7822_3027; acetaldehyde dehydrogenase / alcohol dehydrogenase: Cyan7822_1604; alcohol dehydrogenase, propanol-preferring: Cyan7822_3470.
D-Fructose 1-phosphate <=> Glycerone phosphate. D-Fructose 1-phosphate <=> Glycerone phosphate + D-Glyceraldehyde (R02568, EC 4.1.2.13). Catalysed by fructose-bisphosphate aldolase, class II: Cyan7822_1659; fructose-bisphosphate aldolase, class I: Cyan7822_1612.
beta-D-Glucose <=> D-Glucono-1,5-lactone. beta-D-Glucose + NAD+ <=> D-Glucono-1,5-lactone + NADH + H+ (R01520, EC 1.1.1.47). Catalysed by glucose 1-dehydrogenase: Cyan7822_5687, Cyan7822_6114.
D-Glucono-1,5-lactone <=> D-Gluconic acid. D-Glucono-1,5-lactone + H2O <=> D-Gluconic acid (R01519, EC 3.1.1.17). Catalysed by gluconolactonase: Cyan7822_6104.
beta-D-Glucose <=> D-Glucono-1,5-lactone. beta-D-Glucose + NADP+ <=> D-Glucono-1,5-lactone + NADPH + H+ (R01521, EC 1.1.1.47). Catalysed by glucose 1-dehydrogenase: Cyan7822_5687, Cyan7822_6114.
beta-D-Glucose <=> beta-D-Glucose 6-phosphate. ATP + beta-D-Glucose <=> ADP + beta-D-Glucose 6-phosphate (R01600, EC 2.7.1.2). Catalysed by glucokinase: Cyan7822_1498; glucokinase: Cyan7822_5605.
alpha-D-Glucose <=> alpha-D-Glucose 6-phosphate. ATP + alpha-D-Glucose <=> ADP + alpha-D-Glucose 6-phosphate (R01786, EC 2.7.1.2). Catalysed by glucokinase: Cyan7822_1498; glucokinase: Cyan7822_5605.
D-Glucose 1-phosphate <=> alpha-D-Glucose 6-phosphate (R00959, EC 5.4.2.2). Catalysed by phosphoglucomutase: Cyan7822_2491.
Butanal <=> Butanoyl-CoA. Butanal + CoA + NAD+ <=> Butanoyl-CoA + NADH + H+ (R01172, EC 1.2.1.10). Catalysed by acetaldehyde dehydrogenase / alcohol dehydrogenase: Cyan7822_1604.
2,4,6/3,5-Pentahydroxycyclohexanone <=> 3D-3,5/4-Trihydroxycyclohexane-1,2-dione. 2,4,6/3,5-Pentahydroxycyclohexanone <=> 3D-3,5/4-Trihydroxycyclohexane-1,2-dione + H2O (R02782, EC 4.2.1.44). Catalysed by inosose dehydratase: Cyan7822_5651.
Benzoyl phosphate <=> Benzoate. Benzoyl phosphate + H2O <=> Benzoate + Orthophosphate (R01421, EC 3.6.1.7). Catalysed by acylphosphatase: Cyan7822_1071.
Pyridoxine <=> Pyridoxal. Pyridoxine + NADP+ <=> Pyridoxal + NADPH + H+ (R01708, EC 1.1.1.65). Catalysed by pyridoxine 4-dehydrogenase: Cyan7822_2290.
Pyridoxamine <=> Pyridoxal. Pyridoxamine + H2O + Oxygen <=> Pyridoxal + Ammonia + Hydrogen peroxide (R01710, EC 1.4.3.5). Catalysed by pyridoxamine 5'-phosphate oxidase: Cyan7822_4224, Cyan7822_4340.
Pyridoxine <=> Pyridoxal. Pyridoxine + Oxygen <=> Pyridoxal + Hydrogen peroxide (R01711, EC 1.4.3.5). Catalysed by pyridoxamine 5'-phosphate oxidase: Cyan7822_4224, Cyan7822_4340.
L-Homoserine <=> O-Phospho-L-homoserine. ATP + L-Homoserine <=> ADP + O-Phospho-L-homoserine (R01771, EC 2.7.1.39). Catalysed by homoserine kinase: Cyan7822_1371.
O-Phospho-L-homoserine <=> L-Threonine. O-Phospho-L-homoserine + H2O <=> L-Threonine + Orthophosphate (R01466, EC 4.2.3.1). Catalysed by threonine synthase: Cyan7822_1715, Cyan7822_3332.
L-Homoserine <=> L-Aspartate 4-semialdehyde. L-Homoserine + NAD+ <=> L-Aspartate 4-semialdehyde + NADH + H+ (R01773, EC 1.1.1.3). Catalysed by homoserine dehydrogenase: Cyan7822_1985.
L-Homoserine <=> L-Aspartate 4-semialdehyde. L-Homoserine + NADP+ <=> L-Aspartate 4-semialdehyde + NADPH + H+ (R01775, EC 1.1.1.3). Catalysed by homoserine dehydrogenase: Cyan7822_1985.
(S)-Lactate <=> Pyruvate. (S)-Lactate + NAD+ <=> Pyruvate + NADH + H+ (R00703, EC 1.1.1.27). Catalysed by L-lactate dehydrogenase: Cyan7822_4413.
epsilon-Caprolactone <=> 6-Hydroxyhexanoic acid. epsilon-Caprolactone + H2O <=> 6-Hydroxyhexanoic acid (R03751, EC 3.1.1.17). Catalysed by gluconolactonase: Cyan7822_6104.
4-Hydroxyphenylacetate <=> 3,4-Dihydroxyphenylacetate. 4-Hydroxyphenylacetate + Oxygen + NADH + H+ <=> 3,4-Dihydroxyphenylacetate + NAD+ + H2O (R02698, EC 1.14.14.9). Catalysed by 4-hydroxyphenylacetate 3-monooxygenase: Cyan7822_6021.
LL-2,6-Diaminoheptanedioate <=> meso-2,6-Diaminoheptanedioate (R02735, EC 5.1.1.7). Catalysed by diaminopimelate epimerase: Cyan7822_4186.
meso-2,6-Diaminoheptanedioate <=> L-Lysine. meso-2,6-Diaminoheptanedioate <=> L-Lysine + CO2 (R00451, EC 4.1.1.20). Catalysed by diaminopimelate decarboxylase: Cyan7822_1153, Cyan7822_6492.
Geraniol <=> Geranial. Geraniol + NADP+ <=> Geranial + NADPH + H+ (R03581, EC 1.1.1.183). Catalysed by alcohol/geraniol dehydrogenase (NADP+): Cyan7822_3475.
2,3,4,5-Tetrahydrodipicolinate <=> (2S,4S)-4-Hydroxy-2,3,4,5-tetrahydrodipicolinate. 2,3,4,5-Tetrahydrodipicolinate + NAD+ + H2O <=> (2S,4S)-4-Hydroxy-2,3,4,5-tetrahydrodipicolinate + NADH + H+ (R04198, EC 1.17.1.8). Catalysed by 4-hydroxy-tetrahydrodipicolinate reductase: Cyan7822_3761.
2,3,4,5-Tetrahydrodipicolinate <=> (2S,4S)-4-Hydroxy-2,3,4,5-tetrahydrodipicolinate. 2,3,4,5-Tetrahydrodipicolinate + NADP+ + H2O <=> (2S,4S)-4-Hydroxy-2,3,4,5-tetrahydrodipicolinate + NADPH + H+ (R04199, EC 1.17.1.8). Catalysed by 4-hydroxy-tetrahydrodipicolinate reductase: Cyan7822_3761.
Protoanemonin <=> cis-Acetylacrylate. Protoanemonin + H2O <=> cis-Acetylacrylate (R05510, EC 3.1.1.45). Catalysed by carboxymethylenebutenolidase: Cyan7822_2508, Cyan7822_4211, Cyan7822_5440, Cyan7822_5681.
N-Succinyl-LL-2,6-diaminoheptanedioate <=> N-Succinyl-2-L-amino-6-oxoheptanedioate. N-Succinyl-LL-2,6-diaminoheptanedioate + 2-Oxoglutarate <=> N-Succinyl-2-L-amino-6-oxoheptanedioate + L-Glutamate (R04475, EC 2.6.1.17). Catalysed by acetylornithine/N-succinyldiaminopimelate aminotransferase: Cyan7822_1302.
cis-4-Carboxymethylenebut-2-en-4-olide <=> 2-Maleylacetate. cis-4-Carboxymethylenebut-2-en-4-olide + H2O <=> 2-Maleylacetate (R03893, EC 3.1.1.45). Catalysed by carboxymethylenebutenolidase: Cyan7822_2508, Cyan7822_4211, Cyan7822_5440, Cyan7822_5681.
Chloroacetaldehyde <=> Chloroacetic acid. Chloroacetaldehyde + NAD+ + H2O <=> Chloroacetic acid + NADH + H+ (R05286, EC 1.2.1.3). Catalysed by aldehyde dehydrogenase (NAD+): Cyan7822_5005.
trans-3-Chloro-2-propene-1-ol <=> trans-3-Chloroallyl aldehyde. trans-3-Chloro-2-propene-1-ol + NAD+ <=> trans-3-Chloroallyl aldehyde + NADH + H+ (R05233, EC 1.1.1.1). Catalysed by S-(hydroxymethyl)glutathione dehydrogenase / alcohol dehydrogenase: Cyan7822_3027; acetaldehyde dehydrogenase / alcohol dehydrogenase: Cyan7822_1604; alcohol dehydrogenase, propanol-preferring: Cyan7822_3470.
trans-3-Chloroallyl aldehyde <=> trans-3-Chloroacrylic acid. trans-3-Chloroallyl aldehyde + H2O <=> trans-3-Chloroacrylic acid + 2 H+ (R05237, EC 1.2.1.3). Catalysed by aldehyde dehydrogenase (NAD+): Cyan7822_5005.
cis-3-Chloro-2-propene-1-ol <=> cis-3-Chloroallyl aldehyde. cis-3-Chloro-2-propene-1-ol + NAD+ <=> cis-3-Chloroallyl aldehyde + NADH + H+ (R05234, EC 1.1.1.1). Catalysed by S-(hydroxymethyl)glutathione dehydrogenase / alcohol dehydrogenase: Cyan7822_3027; acetaldehyde dehydrogenase / alcohol dehydrogenase: Cyan7822_1604; alcohol dehydrogenase, propanol-preferring: Cyan7822_3470.
cis-3-Chloroallyl aldehyde <=> cis-3-Chloroacrylic acid. cis-3-Chloroallyl aldehyde + H2O <=> cis-3-Chloroacrylic acid + 2 H+ (R05238, EC 1.2.1.3). Catalysed by aldehyde dehydrogenase (NAD+): Cyan7822_5005.
cis-2-Chloro-4-carboxymethylenebut-2-en-1,4-olide <=> 2-Chloromaleylacetate. cis-2-Chloro-4-carboxymethylenebut-2-en-1,4-olide + H2O <=> 2-Chloromaleylacetate (R05511, EC 3.1.1.45). Catalysed by carboxymethylenebutenolidase: Cyan7822_2508, Cyan7822_4211, Cyan7822_5440, Cyan7822_5681.
trans-4-Carboxymethylenebut-2-en-4-olide <=> 2-Maleylacetate. trans-4-Carboxymethylenebut-2-en-4-olide + H2O <=> 2-Maleylacetate (R06838, EC 3.1.1.45). Catalysed by carboxymethylenebutenolidase: Cyan7822_2508, Cyan7822_4211, Cyan7822_5440, Cyan7822_5681.
1-Carboxybiuret <=> Urea-1,3-dicarboxylate. 1-Carboxybiuret + H2O <=> Urea-1,3-dicarboxylate + Ammonia (R12333, EC 3.5.1.131). Catalysed by 1-carboxybiuret hydrolase: Cyan7822_1471.
N-Cyclohexylformamide <=> Cyclohexyl isocyanide. N-Cyclohexylformamide <=> Cyclohexyl isocyanide + H2O (R05771, EC 4.2.1.103). Catalysed by cyclohexyl-isocyanide hydratase: Cyan7822_0294.
2,5-Dichloro-carboxymethylenebut-2-en-4-olide <=> 2,5-Dichloro-4-oxohex-2-enedioate. 2,5-Dichloro-carboxymethylenebut-2-en-4-olide + H2O <=> 2,5-Dichloro-4-oxohex-2-enedioate (R06835, EC 3.1.1.45). Catalysed by carboxymethylenebutenolidase: Cyan7822_2508, Cyan7822_4211, Cyan7822_5440, Cyan7822_5681.
1-Hydroxymethylnaphthalene <=> 1-Naphthaldehyde. 1-Hydroxymethylnaphthalene + NAD+ <=> 1-Naphthaldehyde + NADH + H+ (R06917, EC 1.1.1.1). Catalysed by S-(hydroxymethyl)glutathione dehydrogenase / alcohol dehydrogenase: Cyan7822_3027; acetaldehyde dehydrogenase / alcohol dehydrogenase: Cyan7822_1604; alcohol dehydrogenase, propanol-preferring: Cyan7822_3470.
(2-Naphthyl)methanol <=> 2-Naphthaldehyde. (2-Naphthyl)methanol + NAD+ <=> 2-Naphthaldehyde + NADH + H+ (R06927, EC 1.1.1.1). Catalysed by S-(hydroxymethyl)glutathione dehydrogenase / alcohol dehydrogenase: Cyan7822_3027; acetaldehyde dehydrogenase / alcohol dehydrogenase: Cyan7822_1604; alcohol dehydrogenase, propanol-preferring: Cyan7822_3470.
2-Phenylacetamide <=> Phenylacetic acid. 2-Phenylacetamide + H2O <=> Phenylacetic acid + Ammonia (R02540, EC 3.5.1.4). Catalysed by amidase: Cyan7822_4763.
Benzamide <=> Benzoate. Benzamide + H2O <=> Benzoate + Ammonia (R05590, EC 3.5.1.4). Catalysed by amidase: Cyan7822_4763.
Trinitrotoluene <=> 4-Hydroxylamino-2,6-dinitrotoluene. Trinitrotoluene + 2 NADPH + 2 H+ <=> 4-Hydroxylamino-2,6-dinitrotoluene + 2 NADP+ + H2O (R08014, EC 1.-.-.-). Catalysed by N-ethylmaleimide reductase: Cyan7822_5087, Cyan7822_5499.
2,4-Diamino-6-nitrotoluene <=> 2,4-Diamino-6-hydroxylaminotoluene (R08034, EC 1.12.99.6). Catalysed by uptake hydrogenase small subunit: Cyan7822_1668; uptake hydrogenase large subunit: Cyan7822_1669.
Trinitrotoluene <=> 4-Hydroxylamino-2,6-dinitrotoluene. Trinitrotoluene + 2 NADH + 2 H+ <=> 4-Hydroxylamino-2,6-dinitrotoluene + 2 NAD+ + H2O (R08017, EC 1.-.-.-). Catalysed by N-ethylmaleimide reductase: Cyan7822_5087, Cyan7822_5499.
Trinitrotoluene <=> 2-Hydroxylamino-4,6-dinitrotoluene. Trinitrotoluene + 2 NADH + 2 H+ <=> 2-Hydroxylamino-4,6-dinitrotoluene + 2 NAD+ + H2O (R08042, EC 1.-.-.-). Catalysed by N-ethylmaleimide reductase: Cyan7822_5087, Cyan7822_5499.
Nerol <=> cis-Citral. Nerol + NADP+ <=> cis-Citral + NADPH + H+ (R08083, EC 1.1.1.183). Catalysed by alcohol/geraniol dehydrogenase (NADP+): Cyan7822_3475.
5-Fluoromuconolactone <=> 2-Maleylacetate. 5-Fluoromuconolactone + H2O <=> 2-Maleylacetate + Hydrofluoric acid (R08120, EC 3.1.1.45). Catalysed by carboxymethylenebutenolidase: Cyan7822_2508, Cyan7822_4211, Cyan7822_5440, Cyan7822_5681.
4-Fluoromuconolactone <=> 2-Maleylacetate. 4-Fluoromuconolactone + H2O <=> 2-Maleylacetate + Hydrofluoric acid (R08121, EC 3.1.1.45). Catalysed by carboxymethylenebutenolidase: Cyan7822_2508, Cyan7822_4211, Cyan7822_5440, Cyan7822_5681.
2,3,5-Trichlorodienelactone <=> 2,3,5-Trichloromaleylacetate. 2,3,5-Trichlorodienelactone + H2O <=> 2,3,5-Trichloromaleylacetate (R09136, EC 3.1.1.45). Catalysed by carboxymethylenebutenolidase: Cyan7822_2508, Cyan7822_4211, Cyan7822_5440, Cyan7822_5681.
3-Chloro-2-methyldienelactone <=> 3-Chloro-2-methylmaleylacetate. 3-Chloro-2-methyldienelactone + H2O <=> 3-Chloro-2-methylmaleylacetate (R09220, EC 3.1.1.45). Catalysed by carboxymethylenebutenolidase: Cyan7822_2508, Cyan7822_4211, Cyan7822_5440, Cyan7822_5681.
2-Chloro-5-methyl-cis-dienelactone <=> 2-Chloro-5-methylmaleylacetate. 2-Chloro-5-methyl-cis-dienelactone + H2O <=> 2-Chloro-5-methylmaleylacetate (R09222, EC 3.1.1.45). Catalysed by carboxymethylenebutenolidase: Cyan7822_2508, Cyan7822_4211, Cyan7822_5440, Cyan7822_5681.
Methanesulfonic acid <=> Sulfite. Methanesulfonic acid + Reduced FMN + Oxygen <=> FMN + Sulfite + H2O + Formaldehyde (R10206, EC 1.14.14.34, 1.14.14.5). Catalysed by FMN reductase: Cyan7822_1111; alkanesulfonate monooxygenase: Cyan7822_1115, Cyan7822_5760.
2,4-Dimethylphenol <=> 4-Hydroxy-3-methylbenzaldehyde. 2,4-Dimethylphenol + 4 Oxidized azurin + H2O <=> 4-Hydroxy-3-methylbenzaldehyde + 4 Reduced azurin + 4 H+ (R11194, EC 1.17.9.1). Catalysed by 4-cresol dehydrogenase (hydroxylating) flavoprotein subunit: Cyan7822_3696.

This pathway is Microbial metabolism in diverse environments - Gloeothece verrucosa.
KEGG pathway cyj01120

[Modules complete in this genome]
Pentose phosphate pathway (Pentose phosphate cycle) (M00004)
Pentose phosphate pathway, oxidative phase, glucose-6P => ribulose-5P (M00006)
Pentose phosphate pathway, non-oxidative phase, fructose-6P => ribose-5P (M00007)
Assimilatory sulfate reduction, sulfate => H2S (M00176)
Assimilatory nitrate reduction, nitrate => ammonia (M00531)
CAM (Crassulacean acid metabolism), dark (M00168)
Reductive pentose phosphate cycle (Calvin cycle) (M00165)
Nitrogen fixation, nitrogen => ammonia (M00175)

[Related pathways]
Glycolysis / Gluconeogenesis; Citrate cycle (TCA cycle); Pentose phosphate pathway; Fructose and mannose metabolism; Ascorbate and aldarate metabolism; Purine metabolism; Glycine, serine and threonine metabolism; Lysine biosynthesis; Lysine degradation; Tyrosine metabolism; Phenylalanine metabolism; Chlorocyclohexane and chlorobenzene degradation; Benzoate degradation; Fluorobenzoate degradation; Inositol phosphate metabolism; Pyruvate metabolism; Toluene degradation; Chloroalkane and chloroalkene degradation; Naphthalene degradation; Aminobenzoate degradation; Glyoxylate and dicarboxylate metabolism; Nitrotoluene degradation; Styrene degradation; Methane metabolism; Carbon fixation by Calvin cycle; Other carbon fixation pathways; Vitamin B6 metabolism; Nicotinate and nicotinamide metabolism; Atrazine degradation; Pinene, camphor and geraniol degradation; Nitrogen metabolism; Sulfur metabolism; Caprolactam degradation
